Sulfur metabolism in an organism or community that the file does not name
Subsystem of Leaf359 (apachecolab/GEM-Generation-Pipeline), a genome-scale metabolic model of an organism or community that the file does not name. It holds 3 reactions and 3 genes.

reaction | equation | compartment | EC | gene rule | PMID
PAPSR: Phosphoadenylyl-sulfate reductase (thioredoxin) | 3'-Phosphoadenylyl sulfate + Reduced thioredoxin => 2 H+ + Adenosine 3',5'-bisphosphate + Sulfite + Oxidized thioredoxin | cytosol | 1.8.4.8 | WP_056065759.1 or WP_056068034.1 or WP_056072021.1 | -
SADT2: Sulfate adenyltransferase | ATP + GTP + H_2O + Sulfate => Adenosine 5'-phosphosulfate + GDP + Phosphate + Diphosphate | cytosol | 2.7.7.4 | - | -
APSR: Adenosine 5'-phosphosulfate reductase; | Adenosine 5'-phosphosulfate + Reduced thioredoxin => AMP + 2 H+ + Sulfite + Oxidized thioredoxin | cytosol | 1.8.4.10 | WP_056068034.1 or WP_056072021.1 | -

Genes: WP_056068034.1, WP_056072021.1, WP_056065759.1